Butanoate metabolism in Enterococcus faecalis UAA943
Subsystem of AGORA2 Enterococcus faecalis UAA943, a genome-scale metabolic model of Enterococcus faecalis UAA943, version 2.01. It holds 3 reactions and 2 genes.

1. acetolactate decarboxylase, EC 4.1.1.5
   (S)-2-Acetolactate + H+ -> (R)-Acetoin + CO2  (cytosol)
   Genes: SCU_RS09410

2. acetoin dehydrogenase complex, EC 2.3.1.190
   (R)-Acetoin + CoA + NAD+ <-> Acetaldehyde + Acetyl-CoA + H+ + NADH  (cytosol)

3. Butyrate kinase, reversible, EC 2.7.2.7
   ATP + Butyrate <-> ADP + Butanoyl phosphate  (cytosol)
   Genes: SCU_RS11240